rBioNetDB (TheMEMOLab/SalmonMicrobialGenomeAtlas_SMGA): Phenylpropanoid biosynthesis
Organism: an organism or community that the file does not name
8 reactions.
The model file names no subsystems; reactions are grouped by the subsystem or pathway that their identifiers have in BiGG, VMH, KEGG or MetaCyc, so a group may be only a fragment of its pathway.

reaction | equation | compartment | EC | gene rule | PMID
4COHOR | NADPH + H+ + 4hcnmylaldh ⇌ NADP+ + 4hcnmyloh | cytosol | - | - | -
5HCOHOR | NADPH + H+ + 5hcaldh ⇌ NADP+ + 5hcoh | cytosol | - | - | -
CFRLOHOR | NADP+ + cfrl ⇌ NADPH + H+ + cfral | cytosol | - | - | -
CALDHOR | H2O + NADP+ + cfral ⇌ NADPH + 2 H+ + frlt | cytosol | - | - | -
CALDOR | H2O + NAD+ + cfral ⇌ 2 H+ + NADH + frlt | cytosol | - | - | -
SALDOR | H2O + NADP+ + sinapaldh ⇌ NADPH + 2 H+ + snpt | cytosol | - | - | -
SPLALDOR | H2O + NAD+ + sinapaldh ⇌ 2 H+ + NADH + snpt | cytosol | - | - | -
SNPLAOR | NADPH + H+ + sinapaldh ⇌ NADP+ + ainapoh | cytosol | - | - | -